Glycerophospholipid metabolism in Streptococcus sp HPH0090
Subsystem of AGORA2 Streptococcus sp HPH0090, a genome-scale metabolic model of Streptococcus sp HPH0090, version 2.01. It holds 119 reactions and 13 genes.

1. 14-methyl-hexa-decanoyl-ACP[acyl-carrier-protein] transferase (AIHPDCOATA), EC 2.3.1.180
   14-methyl-hexa-decanoyl-ACP + CoA ⇌ acyl carrier protein + fa12coa,Anteiso-C17:0 CoA Anteisoheptadecanoyl-CoA  (cytosol)
   Genes: HMPREF1481_RS06875
   MetaNetX MNXR53361

2. 2-methylbutanoyl-CoA[acyl-carrier-protein] transferase (2MBCOATA), EC 2.3.1.180
   2-methylbutanoyl-CoA(4-) + acyl carrier protein ⇌ 2-methylbutanoyl-ACP,2-methylbutyryl-ACP + CoA  (cytosol)
   Genes: HMPREF1481_RS06875
   MetaNetX MNXR53357

3. 12-methyl-tetra-decanoyl-ACP[acyl-carrier-protein] transferase (AIPDCOATA), EC 2.3.1.180
   12-methyl-tetra-decanoyl-ACP + CoA ⇌ acyl carrier protein + fa4coa,Anteiso-C15:0 CoA Anteisopentadecanoyl-CoA  (cytosol)
   Genes: HMPREF1481_RS06875
   MetaNetX MNXR53360

4. 2-methylpropionyl-CoA[acyl-carrier-protein] transferase (IBCOATA), EC 2.3.1.180
   acyl carrier protein + isobutyryl-CoA(4-) ⇌ 2-methylpropionyl-ACP,isobutyryl-ACP + CoA  (cytosol)
   Genes: HMPREF1481_RS06875
   MetaNetX MNXR53359

5. 14-methyl-pentadecanoyl-ACP[acyl-carrier-protein] transferase (IHDCOATA), EC 2.3.1.180
   14-methyl-pentadecanoyl-ACP + CoA ⇌ acyl carrier protein + fa6coa,Iso-C16:0 CoA Isohexadecanoyl-CoA  (cytosol)
   Genes: HMPREF1481_RS06875
   MetaNetX MNXR53365

6. 15-methyl-hexa-decanoyl-ACP[acyl-carrier-protein] transferase (IHPDCOATA), EC 2.3.1.180
   15-methyl-hexa-decanoyl-ACP + CoA ⇌ acyl carrier protein + fa11coa, Iso-C17:0 CoA Isoheptadecanoyl-CoA  (cytosol)
   Genes: HMPREF1481_RS06875
   MetaNetX MNXR53363

7. 13-methyl-tetra-decanoyl-ACP[acyl-carrier-protein] transferase (IPDCOATA), EC 2.3.1.180
   13-methyl-tetra-decanoyl-ACP + CoA ⇌ acyl carrier protein + fa3coa,Iso-C15:0 CoA Isopentadecanoyl-CoA  (cytosol)
   Genes: HMPREF1481_RS06875
   MetaNetX MNXR53362

8. 12-methyl-tridecanoyl-ACP[acyl-carrier-protein] transferase (ITDCOATA), EC 2.3.1.180
   12-methyl-tridecanoyl-ACP + CoA ⇌ acyl carrier protein + fa1coa,Iso-C14:0 CoA Isotetradecanoyl-CoA  (cytosol)
   Genes: HMPREF1481_RS06875
   MetaNetX MNXR53364

9. 3-methylbutanoyl-CoA[acyl-carrier-protein] transferase (IVCOATA), EC 2.3.1.180
   acyl carrier protein + Isovaleryl-CoA ⇌ 3-methylbutanoyl-ACP,isovaleryl-ACP + CoA  (cytosol)
   Genes: HMPREF1481_RS06875
   MetaNetX MNXR53358

10. hexadecanoyl-ACP[acyl-carrier-protein] transferase (PMTCOATA), EC 2.3.1.180
   CoA + Palmitoyl-ACP (n-C16:0ACP) ⇌ acyl carrier protein + Palmitoyl-CoA (n-C16:0CoA)  (cytosol)
   Genes: HMPREF1481_RS06875
   MetaNetX MNXR78083

11. stearyl-ACP[acyl-carrier-protein] transferase (STCOATA), EC 2.3.1.180
   CoA + Octadecanoyl-ACP (n-C18:0ACP) ⇌ acyl carrier protein + Stearoyl-CoA (n-C18:0CoA)  (cytosol)
   Genes: HMPREF1481_RS06875
   MetaNetX MNXR53368

12. tetradecanoyl-ACP[acyl-carrier-protein] transferase (TDCOATA), EC 2.3.1.180
   CoA + Myristoyl-ACP (n-C14:0ACP) ⇌ acyl carrier protein + Tetradecanoyl-CoA (n-C14:0CoA)  (cytosol)
   Genes: HMPREF1481_RS06875
   MetaNetX MNXR53366

13. myristoyl-1-acylglycerol-3-phosphate O-acyltransferase (ACOAAGPAT140), EC 2.3.1.51
   1-tetradecanoyl-sn-glycerol 3-phosphate + Tetradecanoyl-CoA (n-C14:0CoA) → CoA + 1,2-ditetradecanoyl-sn-glycerol 3-phosphate  (cytosol)
   Genes: HMPREF1481_RS02880
   MetaNetX MNXR94333

14. CDP-diacylglycerol synthetase (n-C14:0) (DASYN140), EC 2.7.7.41
   CTP + H+ + 1,2-ditetradecanoyl-sn-glycerol 3-phosphate → CDP-1,2-ditetradecanoylglycerol + Diphosphate  (cytosol)
   Genes: HMPREF1481_RS08835
   MetaNetX MNXR82152

15. Phosphatidylglycerol synthase (n-C14:0) (PGSA140), EC 2.7.8.5
   CDP-1,2-ditetradecanoylglycerol + Glycerol 3-phosphate → CMP + H+ + Phosphatidylglycerophosphate (ditetradecanoyl, n-C14:0)  (cytosol)
   Genes: HMPREF1481_RS10050
   MetaNetX MNXR69693

16. phosphatidylglycerol phosphate phosphatase (n-C14:0) (PGPP140), EC 3.1.3.27
   H2O + Phosphatidylglycerophosphate (ditetradecanoyl, n-C14:0) → Phosphatidylglycerol (ditetradecanoyl, n-C14:0) + phosphate  (cytosol)
   Genes: HMPREF1481_RS08940
   MetaNetX MNXR94243

17. myristoyl-cardiolipin synthase (CLPNS140), EC 2.7.8.-
   2 Phosphatidylglycerol (ditetradecanoyl, n-C14:0) ⇌ cardiolipin (tetratetradecanoyl, n-C14:0) + Glycerol  (cytosol)
   Genes: HMPREF1481_RS10450
   MetaNetX MNXR94338

18. palmitoyl-cardiolipin synthase (CLPNS160), EC 2.7.8.-
   2 Phosphatidylglycerol (dihexadecanoyl, n-C16:0) ⇌ cardiolipin (tetrahexadecanoyl, n-C16:0) + Glycerol  (cytosol)
   Genes: HMPREF1481_RS10450
   MetaNetX MNXR80553

19. stearoyl-cardiolipin synthase (CLPNS180), EC 2.7.8.-
   2 Phosphatidylglycerol (dioctadecanoyl, n-C18:0) ⇌ cardiolipin (tetraoctadecanoyl, n-C18:0) + Glycerol  (cytosol)
   Genes: HMPREF1481_RS10450
   MetaNetX MNXR80555

20. anteisopentadecanoyl-cardiolipin synthase (CLPNSAI15), EC 2.7.8.-
   2 Phosphatidylglycerol (12-methyl-tetradecanoyl, anteiso-C15) ⇌ cardiolipin (12-methyl-tetradecanoyl, anteiso-C15) + Glycerol  (cytosol)
   Genes: HMPREF1481_RS10450
   MetaNetX MNXR80560

21. anteisoheptadecanoyl-cardiolipin synthase (CLPNSAI17), EC 2.7.8.-
   2 Phosphatidylglycerol (14-methyl-hexadecanoyl, anteiso-C17) ⇌ cardiolipin (14-methyl-hexadecanoyl, anteiso-C17) + Glycerol  (cytosol)
   Genes: HMPREF1481_RS10450
   MetaNetX MNXR80557

22. isotetradecanoyl-cardiolipin synthase (CLPNSI14), EC 2.7.8.-
   2 Phosphatidylglycerol (12-methyltridecanoyl, iso-C14) ⇌ cardiolipin (12-methyl-tridecanoyl, iso-C14) + Glycerol  (cytosol)
   Genes: HMPREF1481_RS10450
   MetaNetX MNXR80558

23. isopentadecanoyl-cardiolipin synthase (CLPNSI15), EC 2.7.8.-
   2 Phosphatidylglycerol (13-methyltetradecanoyl, iso-C15) ⇌ cardiolipin (13-methyl-tetradecanoyl, iso-C15) + Glycerol  (cytosol)
   Genes: HMPREF1481_RS10450
   MetaNetX MNXR80559

24. isohexadecanoyl-cardiolipin synthase (CLPNSI16), EC 2.7.8.-
   2 Phosphatidylglycerol (14-methylpentadecanoyl, iso-C16) ⇌ cardiolipin (14-methyl-pentadecanoyl, iso-C16) + Glycerol  (cytosol)
   Genes: HMPREF1481_RS10450
   MetaNetX MNXR80561

25. isoheptadecanoyl-cardiolipin synthase (CLPNSI17), EC 2.7.8.-
   2 Phosphatidylglycerol (15-methyl-hexadecanoyl, iso-C17) ⇌ cardiolipin (15-methyl-hexadecanoyl, iso-C17) + Glycerol  (cytosol)
   Genes: HMPREF1481_RS10450
   MetaNetX MNXR80556

26. stearoyl-1-acylglycerol-3-phosphate O-acyltransferase (ACOAAGPAT180), EC 2.3.1.51
   1-octadecanoyl-sn-glycerol 3-phosphate + Stearoyl-CoA (n-C18:0CoA) → CoA + 1,2-dioctadecanoyl-sn-glycerol 3-phosphate  (cytosol)
   Genes: HMPREF1481_RS02880
   MetaNetX MNXR94334

27. CDP-diacylglycerol synthetase (n-C18:0) (DASYN180), EC 2.7.7.41
   CTP + H+ + 1,2-dioctadecanoyl-sn-glycerol 3-phosphate → CDP-1,2-dioctadecanoylglycerol + Diphosphate  (cytosol)
   Genes: HMPREF1481_RS08835
   MetaNetX MNXR82154

28. Phosphatidylglycerol synthase (n-C18:0) (PGSA180), EC 2.7.8.5
   CDP-1,2-dioctadecanoylglycerol + Glycerol 3-phosphate → CMP + H+ + Phosphatidylglycerophosphate (dioctadecanoyl, n-C18:0)  (cytosol)
   Genes: HMPREF1481_RS10050
   MetaNetX MNXR69698

29. phosphatidylglycerol phosphate phosphatase (n-C18:0) (PGPP180), EC 3.1.3.27
   H2O + Phosphatidylglycerophosphate (dioctadecanoyl, n-C18:0) → Phosphatidylglycerol (dioctadecanoyl, n-C18:0) + phosphate  (cytosol)
   Genes: HMPREF1481_RS08940
   MetaNetX MNXR69686

30. Phosphatidylserine syntase (n-C18:0) (PSSA180), EC 2.7.8.8
   CDP-1,2-dioctadecanoylglycerol + L-serine → CMP + H+ + phosphatidylserine (dioctadecanoyl, n-C18:0)  (cytosol)
   MetaNetX MNXR69817

31. Phosphatidylserine decarboxylase (n-C18:0) (PSD180), EC 4.1.1.65
   H+ + phosphatidylserine (dioctadecanoyl, n-C18:0) → CO2 + phosphatidylethanolamine (dioctadecanoyl, n-C18:0)  (cytosol)
   MetaNetX MNXR69806

32. palmitoyl-1-acylglycerol-3-phosphate O-acyltransferase (ACOAAGPAT160), EC 2.3.1.51
   1-hexadecanoyl-sn-glycerol 3-phosphate + Palmitoyl-CoA (n-C16:0CoA) → CoA + 1,2-dihexadecanoyl-sn-glycerol 3-phosphate  (cytosol)
   Genes: HMPREF1481_RS02880
   MetaNetX MNXR94332

33. CDP-diacylglycerol synthetase (n-C16:0) (DASYN160), EC 2.7.7.41
   CTP + H+ + 1,2-dihexadecanoyl-sn-glycerol 3-phosphate → CDP-1,2-dihexadecanoylglycerol + Diphosphate  (cytosol)
   Genes: HMPREF1481_RS08835
   MetaNetX MNXR82153

34. Phosphatidylglycerol synthase (n-C16:0) (PGSA160), EC 2.7.8.5
   CDP-1,2-dihexadecanoylglycerol + Glycerol 3-phosphate → CMP + H+ + Phosphatidylglycerophosphate (dihexadecanoyl, n-C16:0)  (cytosol)
   Genes: HMPREF1481_RS10050
   MetaNetX MNXR69695

35. phosphatidylglycerol phosphate phosphatase (n-C16:0) (PGPP160), EC 3.1.3.27
   H2O + Phosphatidylglycerophosphate (dihexadecanoyl, n-C16:0) → Phosphatidylglycerol (dihexadecanoyl, n-C16:0) + phosphate  (cytosol)
   Genes: HMPREF1481_RS08940
   MetaNetX MNXR69683

36. isotetradecanoyl-1-acylglycerol-3-phosphate O-acyltransferase (ACOAAGPATI14), EC 2.3.1.51
   1-isotetradecanoyl-sn-glycerol 3-phosphate (12-methyl-tridecanoyl, iso-C14) + fa1coa,Iso-C14:0 CoA Isotetradecanoyl-CoA → CoA + H+ + 1,2-diisotetradecanoyl-sn-glycerol 3-phosphate (12-methyl-tridecanoyl, iso-C14)  (cytosol)
   Genes: HMPREF1481_RS02880
   MetaNetX MNXR28673

37. isotetradecanoyl-phosphatidate cytidylyltransferase (DASYNI14), EC 2.7.7.41
   CTP + H+ + 1,2-diisotetradecanoyl-sn-glycerol 3-phosphate (12-methyl-tridecanoyl, iso-C14) → CDP-1,2-diisotetradecanoylglycerol (12-methyl-tridecanoyl, iso-C14) + Diphosphate  (cytosol)
   Genes: HMPREF1481_RS08835
   MetaNetX MNXR80503

38. isotetradecanoyl-CDPdiacylglycerolsn-glycerol-3-phosphate 3-phosphatidyltransferase (PGSAI14), EC 2.7.8.5
   CDP-1,2-diisotetradecanoylglycerol (12-methyl-tridecanoyl, iso-C14) + Glycerol 3-phosphate → CMP + H+ + Phosphatidylglycerophosphate (12-methyltridecanoyl, iso-C14)  (cytosol)
   Genes: HMPREF1481_RS10050
   MetaNetX MNXR28718

39. isotetradecanoyl-Phosphatidylglycerophosphate phosphohydrolase (PGPPI14), EC 3.1.3.27
   H2O + Phosphatidylglycerophosphate (12-methyltridecanoyl, iso-C14) → Phosphatidylglycerol (12-methyltridecanoyl, iso-C14) + phosphate  (cytosol)
   Genes: HMPREF1481_RS08940
   MetaNetX MNXR28724

40. isotetradecanoyl-glycerol-3-phosphate O-acyltransferase (G3PATI14), EC 2.3.1.15
   Glycerol 3-phosphate + H+ + fa1coa,Iso-C14:0 CoA Isotetradecanoyl-CoA → 1-isotetradecanoyl-sn-glycerol 3-phosphate (12-methyl-tridecanoyl, iso-C14) + CoA  (cytosol)
   Genes: HMPREF1481_RS09445 and HMPREF1481_RS03375
   MetaNetX MNXR28664

41. isopentadecanoyl-1-acylglycerol-3-phosphate O-acyltransferase (ACOAAGPATI15), EC 2.3.1.51
   1-isopentadecanoyl-sn-glycerol 3-phosphate (13-methyl-tetradecanoyl, iso-C15) + fa3coa,Iso-C15:0 CoA Isopentadecanoyl-CoA → CoA + H+ + 1,2-diisopentadecanoyl-sn-glycerol 3-phosphate (13-methyl-tetradecanoyl, iso-C15)  (cytosol)
   Genes: HMPREF1481_RS02880
   MetaNetX MNXR28674

42. isopentadecanoyl-phosphatidate cytidylyltransferase (DASYNI15), EC 2.7.7.41
   CTP + H+ + 1,2-diisopentadecanoyl-sn-glycerol 3-phosphate (13-methyl-tetradecanoyl, iso-C15) → CDP-1,2-diisopentadecanoylglycerol (13-methyl-tetradecanoyl, iso-C15) + Diphosphate  (cytosol)
   Genes: HMPREF1481_RS08835
   MetaNetX MNXR80504

43. isopentadecanoyl-CDPdiacylglycerolsn-glycerol-3-phosphate 3-phosphatidyltransferase (PGSAI15), EC 2.7.8.5
   CDP-1,2-diisopentadecanoylglycerol (13-methyl-tetradecanoyl, iso-C15) + Glycerol 3-phosphate → CMP + H+ + Phosphatidylglycerophosphate (13-methyltetradecanoyl, iso-C15)  (cytosol)
   Genes: HMPREF1481_RS10050
   MetaNetX MNXR28719

44. isopentadecanoyl-Phosphatidylglycerophosphate phosphohydrolase (PGPPI15), EC 3.1.3.27
   H2O + Phosphatidylglycerophosphate (13-methyltetradecanoyl, iso-C15) → Phosphatidylglycerol (13-methyltetradecanoyl, iso-C15) + phosphate  (cytosol)
   Genes: HMPREF1481_RS08940
   MetaNetX MNXR28725

45. isopentadecanoyl-glycerol-3-phosphate O-acyltransferase (G3PATI15), EC 2.3.1.15
   Glycerol 3-phosphate + H+ + fa3coa,Iso-C15:0 CoA Isopentadecanoyl-CoA → 1-isopentadecanoyl-sn-glycerol 3-phosphate (13-methyl-tetradecanoyl, iso-C15) + CoA  (cytosol)
   Genes: HMPREF1481_RS09445 and HMPREF1481_RS03375
   MetaNetX MNXR28665

46. isoheptadecanoyl-1-acylglycerol-3-phosphate O-acyltransferase (ACOAAGPATI17), EC 2.3.1.51
   1-isoheptadecanoyl-sn-glycerol 3-phosphate (15-methyl-hexadecanoyl, iso-C17) + fa11coa, Iso-C17:0 CoA Isoheptadecanoyl-CoA → CoA + 1,2-diisoheptadecanoyl-sn-glycerol 3-phosphate (15-methyl-hexadecanoyl, iso-C17)  (cytosol)
   Genes: HMPREF1481_RS02880
   MetaNetX MNXR28672

47. isoheptadecanoyl-phosphatidate cytidylyltransferase (DASYNI17), EC 2.7.7.41
   CTP + H+ + 1,2-diisoheptadecanoyl-sn-glycerol 3-phosphate (15-methyl-hexadecanoyl, iso-C17) → CDP-1,2-diisoheptadecanoylglycerol (15-methyl-hexadecanoyl, iso-C17) + Diphosphate  (cytosol)
   Genes: HMPREF1481_RS08835
   MetaNetX MNXR80501

48. isoheptadecanoyl-CDPdiacylglycerolsn-glycerol-3-phosphate 3-phosphatidyltransferase (PGSAI17), EC 2.7.8.5
   CDP-1,2-diisoheptadecanoylglycerol (15-methyl-hexadecanoyl, iso-C17) + Glycerol 3-phosphate → CMP + H+ + Phosphatidylglycerophosphate (15-methyl-hexadecanoyl, iso-C17)  (cytosol)
   Genes: HMPREF1481_RS10050
   MetaNetX MNXR28716

49. isoheptadecanoyl-Phosphatidylglycerophosphate phosphohydrolase (PGPPI17), EC 3.1.3.27
   H2O + Phosphatidylglycerophosphate (15-methyl-hexadecanoyl, iso-C17) → Phosphatidylglycerol (15-methyl-hexadecanoyl, iso-C17) + phosphate  (cytosol)
   Genes: HMPREF1481_RS08940
   MetaNetX MNXR28722

50. isoheptadecanoyl-CDPdiacylglycerol-serine O-phosphatidyltransferase (PSSAI17), EC 2.7.8.8
   CDP-1,2-diisoheptadecanoylglycerol (15-methyl-hexadecanoyl, iso-C17) + L-serine → CMP + H+ + Phosphatidylserine (15-methyl-hexadecanoyl, iso-C17)  (cytosol)
   MetaNetX MNXR28683

51. isoheptadecanoyl-phosphatidylserine decarboxylase (PSDI17), EC 4.1.1.65
   H+ + Phosphatidylserine (15-methyl-hexadecanoyl, iso-C17) → CO2 + Phosphatidylethanolamine (15-methyl-hexadecanoyl, iso-C17)  (cytosol)
   MetaNetX MNXR28689

52. isoheptadecanoyl-glycerol-3-phosphate O-acyltransferase (G3PATI17), EC 2.3.1.15
   Glycerol 3-phosphate + fa11coa, Iso-C17:0 CoA Isoheptadecanoyl-CoA → 1-isoheptadecanoyl-sn-glycerol 3-phosphate (15-methyl-hexadecanoyl, iso-C17) + CoA  (cytosol)
   Genes: HMPREF1481_RS03375 and HMPREF1481_RS09445
   MetaNetX MNXR28662

53. isohexadecanoyl-1-acylglycerol-3-phosphate O-acyltransferase (ACOAAGPATI16), EC 2.3.1.51
   1-isohexadecanoyl-sn-glycerol 3-phosphate (14-methyl-pentadecanoyl, iso-C16) + fa6coa,Iso-C16:0 CoA Isohexadecanoyl-CoA → CoA + H+ + 1,2-diisohexadecanoyl-sn-glycerol 3-phosphate (14-methyl-pentadecanoyl, iso-C16)  (cytosol)
   Genes: HMPREF1481_RS02880
   MetaNetX MNXR28676

54. isohexadecanoyl-phosphatidate cytidylyltransferase (DASYNI16), EC 2.7.7.41
   CTP + H+ + 1,2-diisohexadecanoyl-sn-glycerol 3-phosphate (14-methyl-pentadecanoyl, iso-C16) → CDP-1,2-diisohexadecanoylglycerol (14-methyl-pentadecanoyl, iso-C16) + Diphosphate  (cytosol)
   Genes: HMPREF1481_RS08835
   MetaNetX MNXR80506

55. isohexadecanoyl-CDPdiacylglycerolsn-glycerol-3-phosphate 3-phosphatidyltransferase (PGSAI16), EC 2.7.8.5
   CDP-1,2-diisohexadecanoylglycerol (14-methyl-pentadecanoyl, iso-C16) + Glycerol 3-phosphate → CMP + H+ + Phosphatidylglycerophosphate (14-methylpentadecanoyl, iso-C16)  (cytosol)
   Genes: HMPREF1481_RS10050
   MetaNetX MNXR28721

56. isohexadecanoyl-Phosphatidylglycerophosphate phosphohydrolase (PGPPI16), EC 3.1.3.27
   H2O + Phosphatidylglycerophosphate (14-methylpentadecanoyl, iso-C16) → Phosphatidylglycerol (14-methylpentadecanoyl, iso-C16) + phosphate  (cytosol)
   Genes: HMPREF1481_RS08940
   MetaNetX MNXR28727

57. isohexadecanoyl-glycerol-3-phosphate O-acyltransferase (G3PATI16), EC 2.3.1.15
   Glycerol 3-phosphate + H+ + fa6coa,Iso-C16:0 CoA Isohexadecanoyl-CoA → 1-isohexadecanoyl-sn-glycerol 3-phosphate (14-methyl-pentadecanoyl, iso-C16) + CoA  (cytosol)
   Genes: HMPREF1481_RS03375 and HMPREF1481_RS09445
   MetaNetX MNXR28667

58. anteisopentadecanoyl-1-acylglycerol-3-phosphate O-acyltransferase (ACOAAGPATAI15), EC 2.3.1.51
   1-anteisopentadecanoyl-sn-glycerol 3-phosphate (12-methyl-tetradecanoyl, anteiso-C15) + fa4coa,Anteiso-C15:0 CoA Anteisopentadecanoyl-CoA → CoA + H+ + 1,2-dianteisopentadecanoyl-sn-glycerol 3-phosphate (12-methyl-tetradecanoyl, anteiso-C15)  (cytosol)
   Genes: HMPREF1481_RS02880
   MetaNetX MNXR28675

59. anteisopentadecanoyl-phosphatidate cytidylyltransferase (DASYNAI15), EC 2.7.7.41
   CTP + H+ + 1,2-dianteisopentadecanoyl-sn-glycerol 3-phosphate (12-methyl-tetradecanoyl, anteiso-C15) → CDP-1,2-dianteisopentadecanoylglycerol (12-methyl-tetradecanoyl, anteiso-C15) + Diphosphate  (cytosol)
   Genes: HMPREF1481_RS08835
   MetaNetX MNXR80505

60. anteisopentadecanoyl-CDPdiacylglycerolsn-glycerol-3-phosphate 3-phosphatidyltransferase (PGSAAI15), EC 2.7.8.5
   CDP-1,2-dianteisopentadecanoylglycerol (12-methyl-tetradecanoyl, anteiso-C15) + Glycerol 3-phosphate → CMP + H+ + Phosphatidylglycerophosphate (12-methyl-tetradecanoyl, anteiso-C15)  (cytosol)
   Genes: HMPREF1481_RS10050
   MetaNetX MNXR28720

61. anteisopentadecanoyl-Phosphatidylglycerophosphate phosphohydrolase (PGPPAI15), EC 3.1.3.27
   H2O + Phosphatidylglycerophosphate (12-methyl-tetradecanoyl, anteiso-C15) → Phosphatidylglycerol (12-methyl-tetradecanoyl, anteiso-C15) + phosphate  (cytosol)
   Genes: HMPREF1481_RS08940
   MetaNetX MNXR28726

62. anteisopentadecanoyl-glycerol-3-phosphate O-acyltransferase (G3PATAI15), EC 2.3.1.15
   fa4coa,Anteiso-C15:0 CoA Anteisopentadecanoyl-CoA + Glycerol 3-phosphate + H+ → 1-anteisopentadecanoyl-sn-glycerol 3-phosphate (12-methyl-tetradecanoyl, anteiso-C15) + CoA  (cytosol)
   Genes: HMPREF1481_RS09445 and HMPREF1481_RS03375
   MetaNetX MNXR28666

63. anteisoheptadecanoyl-1-acylglycerol-3-phosphate O-acyltransferase (ACOAAGPATAI17), EC 2.3.1.51
   1-anteisoheptadecanoyl-sn-glycerol 3-phosphate (14-methyl-hexadecanoyl, anteiso-C17) + fa12coa,Anteiso-C17:0 CoA Anteisoheptadecanoyl-CoA → CoA + 1,2-dianteisoheptadecanoyl-sn-glycerol 3-phosphate (14-methyl-hexadecanoyl, anteiso-C17)  (cytosol)
   Genes: HMPREF1481_RS02880
   MetaNetX MNXR28671

64. anteisoheptadecanoyl-phosphatidate cytidylyltransferase (DASYNAI17), EC 2.7.7.41
   CTP + H+ + 1,2-dianteisoheptadecanoyl-sn-glycerol 3-phosphate (14-methyl-hexadecanoyl, anteiso-C17) → CDP-1,2-dianteisoheptadecanoylglycerol (14-methyl-hexadecanoyl, anteiso-C17) + Diphosphate  (cytosol)
   Genes: HMPREF1481_RS08835
   MetaNetX MNXR80502

65. anteisoheptadecanoyl-CDPdiacylglycerolsn-glycerol-3-phosphate 3-phosphatidyltransferase (PGSAAI17), EC 2.7.8.5
   CDP-1,2-dianteisoheptadecanoylglycerol (14-methyl-hexadecanoyl, anteiso-C17) + Glycerol 3-phosphate → CMP + H+ + Phosphatidylglycerophosphate (14-methyl-hexadecanoyl, anteiso-C17)  (cytosol)
   Genes: HMPREF1481_RS10050
   MetaNetX MNXR28717

66. anteisoheptadecanoyl-Phosphatidylglycerophosphate phosphohydrolase (PGPPAI17), EC 3.1.3.27
   H2O + Phosphatidylglycerophosphate (14-methyl-hexadecanoyl, anteiso-C17) → Phosphatidylglycerol (14-methyl-hexadecanoyl, anteiso-C17) + phosphate  (cytosol)
   Genes: HMPREF1481_RS08940
   MetaNetX MNXR28723

67. anteisoheptadecanoyl-CDPdiacylglycerol-serine O-phosphatidyltransferase (PSSAAI17), EC 2.7.8.8
   CDP-1,2-dianteisoheptadecanoylglycerol (14-methyl-hexadecanoyl, anteiso-C17) + L-serine → CMP + H+ + Phosphatidylserine (14-methyl-hexadecanoyl, anteiso-C17)  (cytosol)
   MetaNetX MNXR28684

68. anteisoheptadecanoyl-phosphatidylserine decarboxylase (PSDAI17), EC 4.1.1.65
   H+ + Phosphatidylserine (14-methyl-hexadecanoyl, anteiso-C17) → CO2 + Phosphatidylethanolamine (14-methyl-hexadecanoyl, anteiso-C17)  (cytosol)
   MetaNetX MNXR28690

69. anteisoheptadecanoyl-glycerol-3-phosphate O-acyltransferase (G3PATAI17), EC 2.3.1.15
   fa12coa,Anteiso-C17:0 CoA Anteisoheptadecanoyl-CoA + Glycerol 3-phosphate → 1-anteisoheptadecanoyl-sn-glycerol 3-phosphate (14-methyl-hexadecanoyl, anteiso-C17) + CoA  (cytosol)
   Genes: HMPREF1481_RS03375 and HMPREF1481_RS09445
   MetaNetX MNXR28663

70. apolipoprotein N acyl transferase (APAT), EC 2.3.1.-
   Acetyl-CoA + H2O + 2,3,4,5-Tetrahydrodipicolinate ⇌ N Acetyl L 2 amino 6 oxopimelate + CoA  (cytosol)
   Genes: HMPREF1481_RS08800
   MetaNetX MNXR7835

71. diacylglycerol kinase (n-C12:0) (DAGK120), EC 2.7.1.107
   1,2-Diacyl-sn-glycerol (didodecanoyl, n-C12:0) + ATP → ADP + H+ + 1,2-didodecanoyl-sn-glycerol 3-phosphate  (cytosol)
   Genes: HMPREF1481_RS04945
   MetaNetX MNXR94179

72. CDP-diacylglycerol synthetase (n-C12:0) (DASYN120), EC 2.7.7.41
   CTP + H+ + 1,2-didodecanoyl-sn-glycerol 3-phosphate → CDP-1,2-didodecanoylglycerol + Diphosphate  (cytosol)
   Genes: HMPREF1481_RS08835
   MetaNetX MNXR68647

73. Phosphatidylglycerol synthase (n-C12:0) (PGSA120), EC 2.7.8.5
   CDP-1,2-didodecanoylglycerol + Glycerol 3-phosphate → CMP + H+ + Phosphatidylglycerophosphate (didodecanoyl, n-C12:0)  (cytosol)
   Genes: HMPREF1481_RS10050
   MetaNetX MNXR69692

74. phosphatidylglycerol phosphate phosphatase (n-C14:0) (PGPP120), EC 3.1.3.27
   H2O + Phosphatidylglycerophosphate (didodecanoyl, n-C12:0) → Phosphatidylglycerol (didodecanoyl, n-C12:0) + phosphate  (cytosol)
   Genes: HMPREF1481_RS08940
   MetaNetX MNXR69680

75. diacylglycerol kinase (n-C14:0) (DAGK140), EC 2.7.1.107
   1,2-Diacyl-sn-glycerol (ditetradecanoyl, n-C14:0) + ATP → ADP + H+ + 1,2-ditetradecanoyl-sn-glycerol 3-phosphate  (cytosol)
   Genes: HMPREF1481_RS04945
   MetaNetX MNXR94180

76. diacylglycerol kinase (n-C14:1) (DAGK141), EC 2.7.1.107
   1,2-Diacyl-sn-glycerol (ditetradec-7-enoyl, n-C14:1) + ATP → ADP + H+ + 1,2-ditetradec-7-enoyl-sn-glycerol 3-phosphate  (cytosol)
   Genes: HMPREF1481_RS04945
   MetaNetX MNXR94181

77. CDP-diacylglycerol synthetase (n-C14:1) (DASYN141), EC 2.7.7.41
   CTP + H+ + 1,2-ditetradec-7-enoyl-sn-glycerol 3-phosphate → CDP-1,2-ditetradec-7-enoylglycerol + Diphosphate  (cytosol)
   Genes: HMPREF1481_RS08835
   MetaNetX MNXR68649

78. Phosphatidylglycerol synthase (n-C14:1) (PGSA141), EC 2.7.8.5
   CDP-1,2-ditetradec-7-enoylglycerol + Glycerol 3-phosphate → CMP + H+ + Phosphatidylglycerophosphate (ditetradec-7-enoyl, n-C14:1)  (cytosol)
   Genes: HMPREF1481_RS10050
   MetaNetX MNXR69694

79. phosphatidylglycerol phosphate phosphatase (n-C14:1) (PGPP141), EC 3.1.3.27
   H2O + Phosphatidylglycerophosphate (ditetradec-7-enoyl, n-C14:1) → Phosphatidylglycerol (ditetradec-7-enoyl, n-C14:1) + phosphate  (cytosol)
   Genes: HMPREF1481_RS08940
   MetaNetX MNXR94244

80. diacylglycerol kinase (n-C16:0) (DAGK160), EC 2.7.1.107
   1,2-Diacyl-sn-glycerol (dihexadecanoyl, n-C16:0) + ATP → ADP + H+ + 1,2-dihexadecanoyl-sn-glycerol 3-phosphate  (cytosol)
   Genes: HMPREF1481_RS04945
   MetaNetX MNXR82117

81. diacylglycerol kinase (n-C16:1) (DAGK161), EC 2.7.1.107
   1,2-Diacyl-sn-glycerol (dihexadec-9-enoyl, n-C16:1) + ATP → ADP + H+ + 1,2-dihexadec-9-enoyl-sn-glycerol 3-phosphate  (cytosol)
   Genes: HMPREF1481_RS04945
   MetaNetX MNXR94182

82. CDP-diacylglycerol synthetase (n-C16:1) (DASYN161), EC 2.7.7.41
   CTP + H+ + 1,2-dihexadec-9-enoyl-sn-glycerol 3-phosphate → CDP-1,2-dihexadec-9-enoylglycerol + Diphosphate  (cytosol)
   Genes: HMPREF1481_RS08835
   MetaNetX MNXR68652

83. Phosphatidylglycerol synthase (n-C16:1) (PGSA161), EC 2.7.8.5
   CDP-1,2-dihexadec-9-enoylglycerol + Glycerol 3-phosphate → CMP + H+ + Phosphatidylglycerophosphate (dihexadec-9-enoyl, n-C16:1)  (cytosol)
   Genes: HMPREF1481_RS10050
   MetaNetX MNXR69697

84. phosphatidylglycerol phosphate phosphatase (n-C16:1) (PGPP161), EC 3.1.3.27
   H2O + Phosphatidylglycerophosphate (dihexadec-9-enoyl, n-C16:1) → Phosphatidylglycerol (dihexadec-9-enoyl, n-C16:1) + phosphate  (cytosol)
   Genes: HMPREF1481_RS08940
   MetaNetX MNXR69685

85. diacylglycerol kinase (n-C18:0) (DAGK180), EC 2.7.1.107
   1,2-Diacyl-sn-glycerol (dioctadecanoyl, n-C18:0) + ATP → ADP + H+ + 1,2-dioctadecanoyl-sn-glycerol 3-phosphate  (cytosol)
   Genes: HMPREF1481_RS04945
   MetaNetX MNXR94183

86. diacylglycerol kinase (n-C18:1) (DAGK181), EC 2.7.1.107
   1,2-Diacyl-sn-glycerol (dioctadec-11-enoyl, n-C18:1) + ATP → ADP + H+ + 1,2-dioctadec-11-enoyl-sn-glycerol 3-phosphate  (cytosol)
   Genes: HMPREF1481_RS04945
   MetaNetX MNXR94184

87. CDP-diacylglycerol synthetase (n-C18:1) (DASYN181), EC 2.7.7.41
   CTP + H+ + 1,2-dioctadec-11-enoyl-sn-glycerol 3-phosphate → CDP-1,2-dioctadec-11-enoylglycerol + Diphosphate  (cytosol)
   Genes: HMPREF1481_RS08835
   MetaNetX MNXR68654

88. Phosphatidylglycerol synthase (n-C18:1) (PGSA181), EC 2.7.8.5
   CDP-1,2-dioctadec-11-enoylglycerol + Glycerol 3-phosphate → CMP + H+ + Phosphatidylglycerophosphate (dioctadec-11-enoyl, n-C18:1)  (cytosol)
   Genes: HMPREF1481_RS10050
   MetaNetX MNXR69699

89. phosphatidylglycerol phosphate phosphatase (n-C18:1) (PGPP181), EC 3.1.3.27
   H2O + Phosphatidylglycerophosphate (dioctadec-11-enoyl, n-C18:1) → Phosphatidylglycerol (dioctadec-11-enoyl, n-C18:1) + phosphate  (cytosol)
   Genes: HMPREF1481_RS08940
   MetaNetX MNXR69687

90. Glycerophosphodiester Phosphodiesterase (Glycerophosphocholine) (GPDDA1), EC 3.1.4.2, 3.1.4.46
   sn-Glycero-3-phosphocholine + H2O → Choline + Glycerol 3-phosphate + H+  (cytosol)
   Genes: HMPREF1481_RS04695
   Rhea 16064; KEGG R01030; MetaNetX MNXR100410

91. glycerol-3-phosphate acyltransferase (C12:0) (G3PAT120), EC 2.3.1.15
   Dodecanoyl-ACP (n-C12:0ACP) + Glycerol 3-phosphate → 1-acyl-sn-glycerol 3-phosphate(2-) + acyl carrier protein  (cytosol)
   Genes: HMPREF1481_RS09445 and HMPREF1481_RS03375
   MetaNetX MNXR55513

92. 1-tetradecanoyl-sn-glycerol 3-phosphate O-acyltransferase (n-C12:0) (AGPAT120), EC 2.3.1.51
   1-acyl-sn-glycerol 3-phosphate(2-) + Dodecanoyl-ACP (n-C12:0ACP) → acyl carrier protein + 1,2-didodecanoyl-sn-glycerol 3-phosphate  (cytosol)
   Genes: HMPREF1481_RS02880
   MetaNetX MNXR68311

93. glycerol-3-phosphate acyltransferase (C14:0) (G3PAT140), EC 2.3.1.15
   Glycerol 3-phosphate + Myristoyl-ACP (n-C14:0ACP) → 1-tetradecanoyl-sn-glycerol 3-phosphate + acyl carrier protein  (cytosol)
   Genes: HMPREF1481_RS09445 and HMPREF1481_RS03375
   MetaNetX MNXR69065

94. 1-tetradecanoyl-sn-glycerol 3-phosphate O-acyltransferase (n-C14:0) (AGPAT140), EC 2.3.1.51
   1-tetradecanoyl-sn-glycerol 3-phosphate + Myristoyl-ACP (n-C14:0ACP) → acyl carrier protein + 1,2-ditetradecanoyl-sn-glycerol 3-phosphate  (cytosol)
   Genes: HMPREF1481_RS02880
   MetaNetX MNXR81582

95. glycerol-3-phosphate acyltransferase (C14:1) (G3PAT141), EC 2.3.1.15
   Glycerol 3-phosphate + cis-tetradec-7-enoyl-[acyl-carrier protein] (n-C14:1) → 1-tetradec-7-enoyl-sn-glycerol 3-phosphate + acyl carrier protein  (cytosol)
   Genes: HMPREF1481_RS09445 and HMPREF1481_RS03375
   MetaNetX MNXR69066

96. 1-tetradec-7-enoyl-sn-glycerol 3-phosphate O-acyltransferase (n-C14:1) (AGPAT141), EC 2.3.1.51
   1-tetradec-7-enoyl-sn-glycerol 3-phosphate + cis-tetradec-7-enoyl-[acyl-carrier protein] (n-C14:1) → acyl carrier protein + 1,2-ditetradec-7-enoyl-sn-glycerol 3-phosphate  (cytosol)
   Genes: HMPREF1481_RS02880
   MetaNetX MNXR68313

97. glycerol-3-phosphate acyltransferase (C16:0) (G3PAT160), EC 2.3.1.15
   Glycerol 3-phosphate + Palmitoyl-ACP (n-C16:0ACP) → 1-hexadecanoyl-sn-glycerol 3-phosphate + acyl carrier protein  (cytosol)
   Genes: HMPREF1481_RS03375 and HMPREF1481_RS09445
   MetaNetX MNXR69067

98. 1-hexadecanoyl-sn-glycerol 3-phosphate O-acyltransferase (n-C16:0) (AGPAT160), EC 2.3.1.51
   1-hexadecanoyl-sn-glycerol 3-phosphate + Palmitoyl-ACP (n-C16:0ACP) → acyl carrier protein + 1,2-dihexadecanoyl-sn-glycerol 3-phosphate  (cytosol)
   Genes: HMPREF1481_RS02880
   MetaNetX MNXR81583

99. glycerol-3-phosphate acyltransferase (C16:1) (G3PAT161), EC 2.3.1.15
   Glycerol 3-phosphate + cis-hexadec-9-enoyl-[acyl-carrier protein] (n-C16:1) → 1-hexadec-9-enoyl-sn-glycerol 3-phosphate + acyl carrier protein  (cytosol)
   Genes: HMPREF1481_RS09445 and HMPREF1481_RS03375
   MetaNetX MNXR82925

100. 1-hexadec-7-enoyl-sn-glycerol 3-phosphate O-acyltransferase (n-C16:1) (AGPAT161), EC 2.3.1.51
   1-hexadec-9-enoyl-sn-glycerol 3-phosphate + cis-hexadec-9-enoyl-[acyl-carrier protein] (n-C16:1) → acyl carrier protein + 1,2-dihexadec-9-enoyl-sn-glycerol 3-phosphate  (cytosol)
   Genes: HMPREF1481_RS02880
   MetaNetX MNXR81585

101. glycerol-3-phosphate acyltransferase (C18:0) (G3PAT180), EC 2.3.1.15
   Glycerol 3-phosphate + Octadecanoyl-ACP (n-C18:0ACP) → 1-octadecanoyl-sn-glycerol 3-phosphate + acyl carrier protein  (cytosol)
   Genes: HMPREF1481_RS03375 and HMPREF1481_RS09445
   MetaNetX MNXR82926

102. 1-octadecanoyl-sn-glycerol 3-phosphate O-acyltransferase (n-C18:0) (AGPAT180), EC 2.3.1.51
   1-octadecanoyl-sn-glycerol 3-phosphate + Octadecanoyl-ACP (n-C18:0ACP) → acyl carrier protein + 1,2-dioctadecanoyl-sn-glycerol 3-phosphate  (cytosol)
   Genes: HMPREF1481_RS02880
   MetaNetX MNXR81586

103. glycerol-3-phosphate acyltransferase (C18:1) (G3PAT181), EC 2.3.1.15
   Glycerol 3-phosphate + cis-octadec-11-enoyl-[acyl-carrier protein] (n-C18:1) → 1-octadec-11-enoyl-sn-glycerol 3-phosphate + acyl carrier protein  (cytosol)
   Genes: HMPREF1481_RS03375 and HMPREF1481_RS09445
   MetaNetX MNXR82928

104. 1-octadec-7-enoyl-sn-glycerol 3-phosphate O-acyltransferase (n-C18:1) (AGPAT181), EC 2.3.1.51
   1-octadec-11-enoyl-sn-glycerol 3-phosphate + cis-octadec-11-enoyl-[acyl-carrier protein] (n-C18:1) → acyl carrier protein + 1,2-dioctadec-11-enoyl-sn-glycerol 3-phosphate  (cytosol)
   Genes: HMPREF1481_RS02880
   MetaNetX MNXR81588

105. glycerol-3-phosphate cytidylyltransferase (G3PCT), EC 2.7.7.39
   CTP + Glycerol 3-phosphate + H+ → CDPglycerol + Diphosphate  (cytosol)
   MetaNetX MNXR99874

106. Glycerol-3-Phosphate Dehydrogenase (NAD) (G3PD1), EC 1.1.1.94
   Glycerol 3-phosphate + NAD+ ⇌ Dihydroxyacetone phosphate + H+ + NADH  (cytosol)
   Genes: HMPREF1481_RS08780
   MetaNetX MNXR2438

107. glycerol-3-phosphate dehydrogenase (NADP) (G3PD2), EC 1.1.1.94
   Glycerol 3-phosphate + NADP+ → Dihydroxyacetone phosphate + H+ + NADPH  (cytosol)
   Genes: HMPREF1481_RS08780
   Rhea 11099; KEGG R00844; MetaNetX MNXR99877

108. glycerol-3-phosphate dehydrogenase (ubiquinone-8) (G3PD5), EC 1.1.99.5
   Glycerol 3-phosphate + Ubiquinone-8 → Dihydroxyacetone phosphate + Ubiquinol-8  (cytosol)
   Genes: HMPREF1481_RS09245
   MetaNetX MNXR69074

109. glycerol-3-phosphate dehydrogenase (menaquinone-8) (G3PD6), EC 1.1.99.5
   Glycerol 3-phosphate + Menaquinone 8 → Dihydroxyacetone phosphate + Menaquinol 8  (cytosol)
   Genes: HMPREF1481_RS09245
   MetaNetX MNXR26706

110. glycerol-3-phosphate dehydrogenase (demethylmenaquinone-8) (G3PD7), EC 1.1.99.5
   2-Demethylmenaquinone 8 + Glycerol 3-phosphate → 2-Demethylmenaquinol 8 + Dihydroxyacetone phosphate  (cytosol)
   Genes: HMPREF1481_RS09245
   MetaNetX MNXR69075

111. glycerol 3 phosphate dehydrogenase FAD (G3PD8), EC 1.1.5.3
   FAD + Glycerol 3-phosphate → Dihydroxyacetone phosphate + FADH2  (cytosol)
   Genes: HMPREF1481_RS09245
   MetaNetX MNXR82937

112. Glycerophosphodiester phosphodiesterase (Glycerophosphoethanolamine) (GPDDA2), EC 3.1.4.46
   sn-Glycero-3-phosphoethanolamine + H2O → Ethanolamine + Glycerol 3-phosphate + H+  (cytosol)
   Genes: HMPREF1481_RS04695
   MetaNetX MNXR2803

113. Glycerophosphodiester phosphodiesterase (Glycerophosphoglycerol) (GPDDA4), EC 3.1.4.46
   Glycerophosphoglycerol + H2O → Glycerol 3-phosphate + Glycerol + H+  (cytosol)
   Genes: HMPREF1481_RS04695
   MetaNetX MNXR69183

114. anteisoheptadecanoyl-Diacylglycerol kinase (IAHDGK), EC 2.7.1.107
   1,2-Dianteisoheptadecanoyl-sn-glycerol + ATP → ADP + H+ + 1,2-dianteisoheptadecanoyl-sn-glycerol 3-phosphate (14-methyl-hexadecanoyl, anteiso-C17)  (cytosol)
   Genes: HMPREF1481_RS04945
   MetaNetX MNXR28711

115. anteisopentadecanoyl-Diacylglycerol kinase (IAPDGK), EC 2.7.1.107
   1,2-Dianteisopentadecanoyl-sn-glycerol + ATP → ADP + H+ + 1,2-dianteisopentadecanoyl-sn-glycerol 3-phosphate (12-methyl-tetradecanoyl, anteiso-C15)  (cytosol)
   Genes: HMPREF1481_RS04945
   MetaNetX MNXR28714

116. isoheptadecanoyl-Diacylglycerol kinase (IHDGK), EC 2.7.1.107
   1,2-Diisoheptadecanoyl-sn-glycerol + ATP → ADP + H+ + 1,2-diisoheptadecanoyl-sn-glycerol 3-phosphate (15-methyl-hexadecanoyl, iso-C17)  (cytosol)
   Genes: HMPREF1481_RS04945
   MetaNetX MNXR28710

117. isohexadecanoyl-Diacylglycerol kinase (IHXDGK), EC 2.7.1.107
   1,2-Diisohexadecanoyl-sn-glycerol + ATP → ADP + H+ + 1,2-diisohexadecanoyl-sn-glycerol 3-phosphate (14-methyl-pentadecanoyl, iso-C16)  (cytosol)
   Genes: HMPREF1481_RS04945
   MetaNetX MNXR28715

118. isopentadecanoyl-Diacylglycerol kinase (IPDGK), EC 2.7.1.107
   1,2-Diisopentadecanoyl-sn-glycerol + ATP → ADP + H+ + 1,2-diisopentadecanoyl-sn-glycerol 3-phosphate (13-methyl-tetradecanoyl, iso-C15)  (cytosol)
   Genes: HMPREF1481_RS04945
   MetaNetX MNXR28713

119. isotetradecanoyl-Diacylglycerol kinase (ITDGK), EC 2.7.1.107
   1,2-Diisotetradecanoyl-sn-glycerol + ATP → ADP + H+ + 1,2-diisotetradecanoyl-sn-glycerol 3-phosphate (12-methyl-tridecanoyl, iso-C14)  (cytosol)
   Genes: HMPREF1481_RS04945
   MetaNetX MNXR28712

Genes: HMPREF1481_RS06875, HMPREF1481_RS02880, HMPREF1481_RS08800, HMPREF1481_RS10450, HMPREF1481_RS04945, HMPREF1481_RS08835, HMPREF1481_RS09445, HMPREF1481_RS03375, HMPREF1481_RS08780, HMPREF1481_RS09245, HMPREF1481_RS04695, HMPREF1481_RS08940, HMPREF1481_RS10050